Staphylococcus_haemolyticus (RamanLab/Metabolic-Modelling-of-the-ISS-Microbiome): Pentose and glucuronate interconversions
Organism: Staphylococcus haemolyticus
9 reactions and 8 genes.
The model file names no subsystems; reactions are grouped by the subsystem or pathway that their identifiers have in BiGG, VMH, KEGG or MetaCyc, so a group may be only a fragment of its pathway.

reaction | equation | compartment | EC | gene rule | PMID
rxn01199_c0: ATP:D-xylulose 5-phosphotransferase | ATP + D-Lyxulose <-> ADP + H+ + D-Xylulose5-phosphate | cytosol | 2.7.1.17 | AV904_RS10030 | -
rxn01114_c0: ATP:D-ribulose 5-phosphotransferase | ATP + D-Ribulose <-> ADP + H+ + D-Ribulose5-phosphate | cytosol | 2.7.1.16, 2.7.1.47 | AV904_RS11515 | -
rxn00213_c0: UTP:alpha-D-glucose-1-phosphate uridylyltransferase | UTP + Glucose-1-phosphate <-> PPi + UDP-glucose | cytosol | 2.7.7.9 | AV904_RS09815 | -
rxn01457_c0: D-Galacturonate aldose-ketose-isomerase | D-Galacturonate <-> D-Tagaturonate | cytosol | 5.3.1.12 | AV904_RS00145 | -
rxn01763_c0: ATP:L-ribulose 5-phosphotransferase | ATP + L-Ribulose <-> ADP + H+ + L-ribulose-5-phosphate | cytosol | 2.7.1.16 | AV904_RS11515 | -
rxn01775_c0: D-Mannonate:NAD+ 5-oxidoreductase | NAD + D-Mannonate <-> NADH + H+ + D-Fructuronate | cytosol | 1.1.1.57 | AV904_RS00155 | -
rxn01080_c0: D-glucuronate aldose-ketose-isomerase | Glucuronate <-> D-Fructuronate | cytosol | 5.3.1.12 | AV904_RS00145 | -
rxn01291_c0: L-Arabitol:NADP+ 1-oxidoreductase | NADP + L-Lyxitol <-> NADPH + H+ + L-Arabinose | cytosol | 1.1.1.21 | AV904_RS02065 and AV904_RS06955 | -
rxn03885_c0: D-mannonate hydro-lyase | D-Mannonate -> H2O + 2-keto-3-deoxygluconate | cytosol | 4.2.1.8 | AV904_RS00150 | -

Genes: AV904_RS10030, AV904_RS11515, AV904_RS09815, AV904_RS00145, AV904_RS00155, AV904_RS02065, AV904_RS06955, AV904_RS00150